Reactions with no subsystem in Hoylesella enoeca (part 1 of 2)
Subsystem of KBase model GCF_001444445.1, a genome-scale metabolic model of Hoylesella enoeca. It holds 192 reactions and 150 genes.

reaction | equation | compartment | EC | gene rule | PMID
FACOAL160(ISO) | ATP + CoA + fa6 → PPi + AMP + fa6coa | cytosol | 6.2.1.3 | AS203_RS12125 and AS203_RS04745 and AS203_RS01565 and AS203_RS04750 | -
isohexadecanoyl-1-acylglycerol-3-phosphate O-acyltransferase | fa6coa + 1-isohexadecanoyl-sn-glycerol 3-phosphate → CoA + H+ + 1,2-diisohexadecanoyl-sn-glycerol 3-phosphate | cytosol | 2.3.1.51 | AS203_RS06850 | -
isohexadecanoyl-phosphatidate cytidylyltransferase | CTP + 1,2-diisohexadecanoyl-sn-glycerol 3-phosphate ⇌ PPi + H+ + CDP-1,2-diisohexadecanoylglycerol | cytosol | 2.7.7.41 | AS203_RS01940 | -
isohexadecanoyl-CDPdiacylglycerol-serine O-phosphatidyltransferase | L-Serine + CDP-1,2-diisohexadecanoylglycerol → CMP + 2 H+ + Diisohexadecanoylphosphatidylserine | cytosol | 2.7.8.8 | AS203_RS01450 | -
isohexadecanoyl-phosphatidylserine decarboxylase | 2 H+ + Diisohexadecanoylphosphatidylserine ⇌ CO2 + Diisohexadecanoylphosphatidylethanolamine | cytosol | 4.1.1.65 | AS203_RS01455 | -
14-methyl-pentadecanoyl-ACP:[acyl-carrier-protein] transferase | CoA + 2 H+ + 14-methyl-pentadecanoyl-ACP ⇌ fa6coa + ACP | cytosol | 2.3.1.0 | AS203_RS08780 | -
[Acyl-carrier-protein] acetyltransferase | CoA + Myristoyl-ACP ⇌ Myristoyl-CoA + ACP | cytosol | - | AS203_RS08780 | -
myristoyl-1-acylglycerol-3-phosphate O-acyltransferase | H+ + Myristoyl-CoA + 1-tetradecanoyl-sn-glycerol 3-phosphate → CoA + 1,2-ditetradecanoyl-sn-glycerol 3-phosphate | cytosol | 2.3.1.51 | AS203_RS06850 | -
stearyl-ACP:[acyl-carrier-protein] transferase | CoA + H+ + Octodecanoyl-ACP ⇌ strcoa + ACP | cytosol | 2.3.1.3 | AS203_RS08780 | -
stearoyl-1-acylglycerol-3-phosphate O-acyltransferase | H+ + strcoa + 1-octadecanoyl-sn-glycerol 3-phosphate → CoA + 1,2-dioctadecanoyl-sn-glycerol 3-phosphate | cytosol | 2.3.1.51 | AS203_RS06850 | -
13-methyl-tetra-decanoyl-ACP:[acyl-carrier-protein] transferase | CoA + 2 H+ + 13-methyl-tetra-decanoyl-ACP ⇌ fa3coa + ACP | cytosol | 2.3.1.0 | AS203_RS08780 | -
isopentadecanoyl-1-acylglycerol-3-phosphate O-acyltransferase | fa3coa + 1-isopentadecanoyl-sn-glycerol 3-phosphate → CoA + H+ + 1,2-diisopentadecanoyl-sn-glycerol 3-phosphate | cytosol | 2.3.1.51 | AS203_RS06850 | -
isopentadecanoyl-phosphatidate cytidylyltransferase | CTP + 1,2-diisopentadecanoyl-sn-glycerol 3-phosphate ⇌ PPi + H+ + CDP-1,2-diisopentadecanoylglycerol | cytosol | 2.7.7.41 | AS203_RS01940 | -
isopentadecanoyl-CDPdiacylglycerol-serine O-phosphatidyltransferase | L-Serine + CDP-1,2-diisopentadecanoylglycerol → CMP + 2 H+ + Diisopentadecanoylphosphatidylserine | cytosol | 2.7.8.8 | AS203_RS01450 | -
isopentadecanoyl-phosphatidylserine decarboxylase | 2 H+ + Diisopentadecanoylphosphatidylserine ⇌ CO2 + Diisopentadecanoylphosphatidylethanolamine | cytosol | 4.1.1.65 | AS203_RS01455 | -
2-methylbutanoyl-CoA:[acyl-carrier-protein] transferase | 2-Methylbutyryl-CoA + ACP ⇌ CoA + H+ + 2-methylbutyryl-ACP | cytosol | 2.3.1.0 | AS203_RS08780 | -
4-methyl-3-oxo-hexanoyl-ACP:malonyl-[acyl-carrier-protein] C-acyltransferase (decarboxylating) | Malonyl-acyl-carrierprotein- + 2-methylbutyryl-ACP → CO2 + ACP + 4-methyl-3-oxo-hexanoyl-ACP | cytosol | 2.3.1.0 | AS203_RS10260 and AS203_RS11580 and AS203_RS01760 and AS203_RS11590 | -
2-methylpropionyl-CoA:[acyl-carrier-protein] transferase | Isobutyryl-CoA + ACP ⇌ CoA + H+ + isobutyryl-ACP | cytosol | 2.3.1.0 | AS203_RS08780 | -
2-methylpropionyl-ACP:malonyl-[acyl-carrier-protein] C-acyltransferase (decarboxylating) | Malonyl-acyl-carrierprotein- + isobutyryl-ACP → CO2 + ACP + 4-methyl-3-oxo-pentanoyl-ACP | cytosol | 2.3.1.0 | AS203_RS10260 and AS203_RS11580 and AS203_RS11590 and AS203_RS01760 | -
14-methyl-hexa-decanoyl-ACP:[acyl-carrier-protein] transferase | CoA + 2 H+ + 14-methyl-hexa-decanoyl-ACP ⇌ fa12coa + ACP | cytosol | 2.3.1.0 | AS203_RS08780 | -
anteisoheptadecanoyl-1-acylglycerol-3-phosphate O-acyltransferase | fa12coa + 1-anteisoheptadecanoyl-sn-glycerol 3-phosphate → CoA + H+ + 1,2-dianteisoheptadecanoyl-sn-glycerol 3-phosphate | cytosol | 2.3.1.51 | AS203_RS06850 | -
anteisoheptadecanoyl-phosphatidate cytidylyltransferase | CTP + 1,2-dianteisoheptadecanoyl-sn-glycerol 3-phosphate ⇌ PPi + H+ + CDP-1,2-dianteisoheptadecanoylglycerol | cytosol | 2.7.7.41 | AS203_RS01940 | -
anteisoheptadecanoyl-CDPdiacylglycerol-serine O-phosphatidyltransferase | L-Serine + CDP-1,2-dianteisoheptadecanoylglycerol → CMP + 2 H+ + Dianteisoheptadecanoylphosphatidylserine | cytosol | 2.7.8.8 | AS203_RS01450 | -
anteisoheptadecanoyl-phosphatidylserine decarboxylase | 2 H+ + Dianteisoheptadecanoylphosphatidylserine ⇌ CO2 + Dianteisoheptadecanoylphosphatidylethanolamine | cytosol | 4.1.1.65 | AS203_RS01455 | -
GramNegativeBiomass auto biomass | 35.5403 H2O + 40.1102 ATP + 0.00309647 NAD + 0.00309647 NADP + 0.00309647 CoA + 0.00309647 FAD + 0.00309647 Pyridoxal phosphate + 0.00309647 S-Adenosyl-L-methionine + 0.219088 L-Glutamate + 0.00309647 Heme + 0.00309647 Mn2+ + 0.50987 Glycine + 0.00309647 Zn2+ + 0.427934 L-Alanine + 0.135407 GTP + 0.285438 L-Lysine + 0.200831 L-Aspartate + 0.00309647 GSH + 0.00309647 Sulfate + 0.246697 L-Arginine + 0.0841036 CTP + 0.219088 L-Glutamine + 0.179456 L-Serine + 0.00309647 TPP + 0.00309647 Cu2+ + 0.127801 L-Methionine + 0.0908319 UTP + 0.00309647 Ca2+ + 0.0472019 L-Tryptophan + 0.154519 L-Phenylalanine + 0.120677 L-Tyrosine + 0.0761465 L-Cysteine + 0.00309647 Tetrahydrofolate + 0.00309647 Cl- + 0.375389 L-Leucine + 0.0171427 dATP + 0.00309647 Putrescine + 0.0792636 L-Histidine + 0.184355 L-Proline + 0.200831 L-Asparagine + 0.00309647 Co2+ + 0.352233 L-Valine + 0.211073 L-Threonine + 0.00309647 Calomide + 0.00309647 10-Formyltetrahydrofolate + 0.00309647 K+ + 0.00309647 Riboflavin + 0.0148998 dGTP + 0.00309647 Mg + 0.00309647 Spermidine + 0.241799 L-Isoleucine + 0.00309647 5-Methyltetrahydrofolate + 0.0148998 dCTP + 0.0171427 TTP + 0.00309647 Siroheme + 0.0250106 Bactoprenyl diphosphate + 0.00309647 Fe2+ + 0.00309647 fe3 + 0.00309647 ACP + 0.00309647 2-Demethylmenaquinone 8 + 0.0250106 core oligosaccharide lipid A + 0.00309647 Menaquinone 8 + 0.010648 phosphatidylethanolamine dioctadecanoyl + 0.010648 Phosphatidylglycerol dioctadecanoyl + 0.00309647 Ubiquinone-8 + 0.0250106 Peptidoglycan polymer (n subunits) + 0.010648 Diisoheptadecanoylphosphatidylethanolamine + 0.010648 Dianteisoheptadecanoylphosphatidylethanolamine + 0.010648 Diisoheptadecanoylphosphatidylglycerol + 0.010648 Dianteisoheptadecanoylphosphatidylglycerol + 0.010648 Stearoylcardiolipin (B. subtilis) + 0.010648 Isoheptadecanoylcardiolipin (B. subtilis) + 0.010648 Anteisoheptadecanoylcardiolipin (B. subtilis) + Protein biosynthesis + DNA replication + RNA transcription → 40 ADP + 39.9969 Phosphate + 0.484603 PPi + 40 H+ + 0.00309647 Dimethylbenzimidazole + 0.00309647 Cobinamide + Biomass + 0.00309647 apo-ACP + 0.0250106 Peptidoglycan polymer (n-1 subunits) | cytosol | - | - | -
Peptidoglycan subunit synthesis | Undecaprenyl-diphospho-N-acetylmuramoyl--N-acetylglucosamine-L-ala-D-glu-meso-2-6-diaminopimeloyl-D-ala-D-ala + Peptidoglycan polymer (n-1 subunits) ⇌ Bactoprenyl diphosphate + Peptidoglycan polymer (n subunits) | cytosol | - | AS203_RS05205 | -
anteisoheptadecanoyl-CDPdiacylglycerol:sn-glycerol-3-phosphate 3-phosphatidyltransferase | Glycerol-3-phosphate + CDP-1,2-dianteisoheptadecanoylglycerol → CMP + Dianteisoheptadecanoylphosphatidylglycerophosphate | cytosol | 2.7.8.5 | - | -
anteisoheptadecanoyl-Phosphatidylglycerophosphate phosphohydrolase | H2O + Dianteisoheptadecanoylphosphatidylglycerophosphate → Phosphate + H+ + Dianteisoheptadecanoylphosphatidylglycerol | cytosol | 3.1.3.27 | - | -
anteisoheptadecanoyl-cardiolipin synthase | 2 Dianteisoheptadecanoylphosphatidylglycerol ⇌ Glycerol + Anteisoheptadecanoylcardiolipin (B. subtilis) | cytosol | - | AS203_RS09790 and AS203_RS00890 | -
stearoyl-cardiolipin synthase | 2 Phosphatidylglycerol dioctadecanoyl ⇌ Glycerol + Stearoylcardiolipin (B. subtilis) | cytosol | - | AS203_RS09790 and AS203_RS00890 | -
isoheptadecanoyl-cardiolipin synthase | 2 Diisoheptadecanoylphosphatidylglycerol ⇌ Glycerol + Isoheptadecanoylcardiolipin (B. subtilis) | cytosol | - | AS203_RS09790 and AS203_RS00890 | -
myristoyl-cardiolipin synthase | 2 Phosphatidylglycerol ditetradecanoyl ⇌ Glycerol + Myristoylcardiolipin (B. subtilis) | cytosol | - | AS203_RS09790 and AS203_RS00890 | -
isohexadecanoyl-cardiolipin synthase | 2 Diisohexadecanoylphosphatidylglycerol ⇌ Glycerol + Isohexadecanoylcardiolipin (B. subtilis) | cytosol | - | AS203_RS09790 and AS203_RS00890 | -
isopentadecanoyl-cardiolipin synthase | 2 Diisopentadecanoylphosphatidylglycerol ⇌ Glycerol + Isopentadecanoylcardiolipin (B. subtilis) | cytosol | - | AS203_RS09790 and AS203_RS00890 | -
palmitoyl-cardiolipin synthase | 2 Phosphatidylglycerol dihexadecanoyl ⇌ Glycerol + Palmitoylcardiolipin (B. subtilis) | cytosol | - | AS203_RS09790 and AS203_RS00890 | -
isotetradecanoyl-cardiolipin synthase | 2 Diisotetradecanoylphosphatidylglycerol ⇌ Glycerol + Isotetradecanoylcardiolipin (B. subtilis) | cytosol | - | AS203_RS09790 and AS203_RS00890 | -
anteisopentadecanoyl-cardiolipin synthase | 2 Dianteisopentadecanoylphosphatidylglycerol ⇌ Glycerol + Anteisopentadecanoylcardiolipin (B. subtilis) | cytosol | - | AS203_RS09790 and AS203_RS00890 | -
anteisoheptadecanoyl-glycerol-3-phosphate O-acyltransferase | Glycerol-3-phosphate + fa12coa → CoA + 1-anteisoheptadecanoyl-sn-glycerol 3-phosphate | cytosol | 2.3.1.15 | - | -
12-methyl-tetra-decanoyl-ACP:[acyl-carrier-protein] transferase | CoA + 2 H+ + 12-methyl-tetra-decanoyl-ACP ⇌ fa4coa + ACP | cytosol | 2.3.1.0 | AS203_RS08780 | -
anteisopentadecanoyl-1-acylglycerol-3-phosphate O-acyltransferase | fa4coa + 1-anteisopentadecanoyl-sn-glycerol 3-phosphate → CoA + H+ + 1,2-dianteisopentadecanoyl-sn-glycerol 3-phosphate | cytosol | 2.3.1.51 | AS203_RS06850 | -
anteisopentadecanoyl-phosphatidate cytidylyltransferase | CTP + 1,2-dianteisopentadecanoyl-sn-glycerol 3-phosphate ⇌ PPi + H+ + CDP-1,2-dianteisopentadecanoylglycerol | cytosol | 2.7.7.41 | AS203_RS01940 | -
anteisopentadecanoyl-CDPdiacylglycerol-serine O-phosphatidyltransferase | L-Serine + CDP-1,2-dianteisopentadecanoylglycerol → CMP + 2 H+ + Dianteisopentadecanoylphosphatidylserine | cytosol | 2.7.8.8 | AS203_RS01450 | -
anteisopentadecanoyl-phosphatidylserine decarboxylase | 2 H+ + Dianteisopentadecanoylphosphatidylserine ⇌ CO2 + Dianteisopentadecanoylphosphatidylethanolamine | cytosol | 4.1.1.65 | AS203_RS01455 | -
12-methyl-tridecanoyl-ACP:[acyl-carrier-protein] transferase | CoA + 2 H+ + 12-methyl-tridecanoyl-ACP ⇌ fa1coa + ACP | cytosol | 2.3.1.0 | AS203_RS08780 | -
isotetradecanoyl-1-acylglycerol-3-phosphate O-acyltransferase | fa1coa + 1-isotetradecanoyl-sn-glycerol 3-phosphate → CoA + H+ + 1,2-diisotetradecanoyl-sn-glycerol 3-phosphate | cytosol | 2.3.1.51 | AS203_RS06850 | -
isotetradecanoyl-phosphatidate cytidylyltransferase | CTP + 1,2-diisotetradecanoyl-sn-glycerol 3-phosphate ⇌ PPi + H+ + CDP-1,2-diisotetradecanoylglycerol | cytosol | 2.7.7.41 | AS203_RS01940 | -
isotetradecanoyl-CDPdiacylglycerol-serine O-phosphatidyltransferase | L-Serine + CDP-1,2-diisotetradecanoylglycerol → CMP + 2 H+ + Diisotetradecanoylphosphatidylserine | cytosol | 2.7.8.8 | AS203_RS01450 | -
isotetradecanoyl-phosphatidylserine decarboxylase | 2 H+ + Diisotetradecanoylphosphatidylserine ⇌ CO2 + Diisotetradecanoylphosphatidylethanolamine | cytosol | 4.1.1.65 | AS203_RS01455 | -
15-methyl-hexa-decanoyl-ACP:[acyl-carrier-protein] transferase | CoA + 2 H+ + 15-methyl-hexa-decanoyl-ACP ⇌ fa11coa + ACP | cytosol | 2.3.1.0 | AS203_RS08780 | -
isoheptadecanoyl-1-acylglycerol-3-phosphate O-acyltransferase | fa11coa + 1-isoheptadecanoyl-sn-glycerol 3-phosphate → CoA + H+ + 1,2-diisoheptadecanoyl-sn-glycerol 3-phosphate | cytosol | 2.3.1.51 | AS203_RS06850 | -
isoheptadecanoyl-phosphatidate cytidylyltransferase | CTP + 1,2-diisoheptadecanoyl-sn-glycerol 3-phosphate ⇌ PPi + H+ + CDP-1,2-diisoheptadecanoylglycerol | cytosol | 2.7.7.41 | AS203_RS01940 | -
isoheptadecanoyl-CDPdiacylglycerol-serine O-phosphatidyltransferase | L-Serine + CDP-1,2-diisoheptadecanoylglycerol → CMP + 2 H+ + Diisoheptadecanoylphosphatidylserine | cytosol | 2.7.8.8 | AS203_RS01450 | -
isoheptadecanoyl-phosphatidylserine decarboxylase | 2 H+ + Diisoheptadecanoylphosphatidylserine ⇌ CO2 + Diisoheptadecanoylphosphatidylethanolamine | cytosol | 4.1.1.65 | AS203_RS01455 | -
isoheptadecanoyl-CDPdiacylglycerol:sn-glycerol-3-phosphate 3-phosphatidyltransferase | Glycerol-3-phosphate + CDP-1,2-diisoheptadecanoylglycerol → CMP + Diisoheptadecanoylphosphatidylglycerophosphate | cytosol | 2.7.8.5 | - | -
isoheptadecanoyl-Phosphatidylglycerophosphate phosphohydrolase | H2O + Diisoheptadecanoylphosphatidylglycerophosphate → Phosphate + H+ + Diisoheptadecanoylphosphatidylglycerol | cytosol | 3.1.3.27 | - | -
isoheptadecanoyl-glycerol-3-phosphate O-acyltransferase | Glycerol-3-phosphate + fa11coa → CoA + 1-isoheptadecanoyl-sn-glycerol 3-phosphate | cytosol | 2.3.1.15 | - | -
3-methylbutanoyl-CoA:[acyl-carrier-protein] transferase | Isovaleryl-CoA + ACP ⇌ CoA + H+ + isovaleryl-ACP | cytosol | 2.3.1.0 | AS203_RS08780 | -
3-methylbutanoyl-ACP:malonyl-[acyl-carrier-protein] C-acyltransferase (decarboxylating) | Malonyl-acyl-carrierprotein- + isovaleryl-ACP → CO2 + ACP + 5-methyl-3-oxo-hexanoyl-ACP | cytosol | 2.3.1.0 | AS203_RS10260 and AS203_RS01760 and AS203_RS11580 and AS203_RS11590 | -
5-methyl-3-oxo-hexanoyl-ACP:NADP+ oxidoreductase | NADPH + H+ + 5-methyl-3-oxo-hexanoyl-ACP ⇌ NADP + 5-methyl-3-hydroxy-hexanoyl-ACP | cytosol | 1.1.1.0 | AS203_RS09625 and AS203_RS11630 and AS203_RS01560 | -
5-methyl-3-hydroxy-hexanoyl-ACP hydro-lyase | 5-methyl-3-hydroxy-hexanoyl-ACP → H2O + 5-methyl-trans-hex-2-enoyl-ACP | cytosol | 4.2.1.0 | - | -
5-methyl-trans-hex-2-enoyl-ACP:NAD+ oxidoreductase (A-specific) | NADH + H+ + 5-methyl-trans-hex-2-enoyl-ACP → NAD + 5-methyl-hexanoyl-ACP | cytosol | 1.3.1.0 | AS203_RS11310 | -
5-methyl-hexanoyl-ACP:malonyl-[acyl-carrier-protein] C-acyltransferase (decarboxylating) | Malonyl-acyl-carrierprotein- + 5-methyl-hexanoyl-ACP → CO2 + ACP + 7-methyl-3-oxo-octanoyl-ACP | cytosol | 2.3.1.0 | AS203_RS10260 and AS203_RS11580 and AS203_RS01760 and AS203_RS11590 | -
7-methyl-3-oxo-octanoyl-ACP:NADP+ oxidoreductase | NADPH + H+ + 7-methyl-3-oxo-octanoyl-ACP ⇌ NADP + 7-methyl-3-hydroxy-octanoyl-ACP | cytosol | 1.1.1.0 | AS203_RS09625 and AS203_RS11630 and AS203_RS01560 | -
7-methyl-3-hydroxy-octanoyl-ACP hydro-lyase | 7-methyl-3-hydroxy-octanoyl-ACP → H2O + 7-methyl-trans-oct-2-enoyl-ACP | cytosol | 4.2.1.0 | - | -
7-methyl-trans-oct-2-enoyl-ACP:NAD+ oxidoreductase (A-specific) | NADH + H+ + 7-methyl-trans-oct-2-enoyl-ACP → NAD + 7-methyl-octanoyl-ACP | cytosol | 1.3.1.0 | AS203_RS11310 | -
7-methyl-octanoyl-ACP:malonyl-[acyl-carrier-protein] C-acyltransferase (decarboxylating) | Malonyl-acyl-carrierprotein- + 7-methyl-octanoyl-ACP → CO2 + ACP + 9-methyl-3-oxo-decanoyl-ACP | cytosol | 2.3.1.0 | AS203_RS10260 and AS203_RS01760 and AS203_RS11580 and AS203_RS11590 | -
9-methyl-3-oxo-decanoyl-ACP:NADP+ oxidoreductase | NADPH + H+ + 9-methyl-3-oxo-decanoyl-ACP ⇌ NADP + 9-methyl-3-hydroxy-decanoyl-ACP | cytosol | 1.1.1.0 | AS203_RS09625 and AS203_RS11630 and AS203_RS01560 | -
9-methyl-3-hydroxy-decanoyl-ACP hydro-lyase | 9-methyl-3-hydroxy-decanoyl-ACP → H2O + 9-methyl-trans-dec-2-enoyl-ACP | cytosol | 4.2.1.0 | - | -
9-methyl-trans-dec-2-enoyl-ACP:NAD+ oxidoreductase (A-specific) | NADH + H+ + 9-methyl-trans-dec-2-enoyl-ACP → NAD + 9-methyl-decanoyl-ACP | cytosol | 1.3.1.0 | AS203_RS11310 | -
9-methyl-decanoyl-ACP:malonyl-[acyl-carrier-protein] C-acyltransferase (decarboxylating) | Malonyl-acyl-carrierprotein- + 9-methyl-decanoyl-ACP → CO2 + ACP + 11-methyl-3-oxo-dodecanoyl-ACP | cytosol | 2.3.1.0 | AS203_RS10260 and AS203_RS11580 and AS203_RS01760 and AS203_RS11590 | -
11-methyl-3-oxo-dodecanoyl-ACP:NADP+ oxidoreductase | NADPH + H+ + 11-methyl-3-oxo-dodecanoyl-ACP ⇌ NADP + 11-methyl-3-hydroxy-dodecanoyl-ACP | cytosol | 1.1.1.0 | AS203_RS09625 and AS203_RS11630 and AS203_RS01560 | -
11-methyl-3-hydroxy-dodecanoyl-ACP hydro-lyase | 11-methyl-3-hydroxy-dodecanoyl-ACP → H2O + 11-methyl-trans-dodec-2-enoyl-ACP | cytosol | 4.2.1.0 | - | -
11-methyl-trans-dodec-2-enoyl-ACP:NAD+ oxidoreductase (A-specific) | NADH + H+ + 11-methyl-trans-dodec-2-enoyl-ACP → NAD + 11-methyl-dodecanoyl-ACP | cytosol | 1.3.1.0 | AS203_RS11310 | -
11-methyl-dodecanoyl-ACP:malonyl-[acyl-carrier-protein] C-acyltransferase (decarboxylating) | Malonyl-acyl-carrierprotein- + 11-methyl-dodecanoyl-ACP → CO2 + ACP + 13-methyl-3-oxo-tetra-decanoyl-ACP | cytosol | 2.3.1.0 | AS203_RS10260 and AS203_RS11580 and AS203_RS01760 and AS203_RS11590 | -
13-methyl-3-oxo-tetra-decanoyl-ACP:NADP+ oxidoreductase | NADPH + H+ + 13-methyl-3-oxo-tetra-decanoyl-ACP ⇌ NADP + 13-methyl-3-hydroxy-tetra-decanoyl-ACP | cytosol | 1.1.1.0 | AS203_RS09625 and AS203_RS11630 and AS203_RS01560 | -
13-methyl-3-hydroxy-tetra-decanoyl-ACP hydro-lyase | 13-methyl-3-hydroxy-tetra-decanoyl-ACP → H2O + 13-methyl-trans-tetra-dec-2-enoyl-ACP | cytosol | 4.2.1.0 | - | -
13-methyl-trans-tetra-dec-2-enoyl-ACP:NAD+ oxidoreductase (A-specific) | NADH + H+ + 13-methyl-trans-tetra-dec-2-enoyl-ACP → NAD + 13-methyl-tetra-decanoyl-ACP | cytosol | 1.3.1.0 | AS203_RS11310 | -
13-methyl-tetra-decanoyl-ACP:malonyl-[acyl-carrier-protein] C-acyltransferase (decarboxylating) | Malonyl-acyl-carrierprotein- + 13-methyl-tetra-decanoyl-ACP → CO2 + ACP + 15-methyl-3-oxo-hexa-decanoyl-ACP | cytosol | 2.3.1.0 | AS203_RS10260 and AS203_RS11580 and AS203_RS11590 and AS203_RS01760 | -
15-methyl-3-oxo-hexa-decanoyl-ACP:NADP+ oxidoreductase | NADPH + H+ + 15-methyl-3-oxo-hexa-decanoyl-ACP ⇌ NADP + 15-methyl-3-hydroxy-hexa-decanoyl-ACP | cytosol | 1.1.1.0 | AS203_RS09625 and AS203_RS11630 and AS203_RS01560 | -
15-methyl-3-hydroxy-hexa-decanoyl-ACP hydro-lyase | 15-methyl-3-hydroxy-hexa-decanoyl-ACP → H2O + 15-methyl-trans-hexa-dec-2-enoyl-ACP | cytosol | 4.2.1.0 | - | -
15-methyl-trans-hexa-dec-2-enoyl-ACP:NAD+ oxidoreductase (A-specific) | NADH + H+ + 15-methyl-trans-hexa-dec-2-enoyl-ACP → NAD + 15-methyl-hexa-decanoyl-ACP | cytosol | 1.3.1.0 | AS203_RS11310 | -
4-methyl-3-oxo-pentanoyl-ACP:NADP+ oxidoreductase | NADPH + H+ + 4-methyl-3-oxo-pentanoyl-ACP ⇌ NADP + 4-methyl-3-hydroxy-pentanoyl-ACP | cytosol | 1.1.1.0 | AS203_RS09625 and AS203_RS11630 and AS203_RS01560 | -
4-methyl-3-oxo-hexanoyl-ACP:NADP+ oxidoreductase | NADPH + H+ + 4-methyl-3-oxo-hexanoyl-ACP ⇌ NADP + 4-methyl-3-hydroxy-hexanoyl-ACP | cytosol | 1.1.1.0 | AS203_RS09625 and AS203_RS11630 and AS203_RS01560 | -
4-methyl-3-hydroxy-hexanoyl-ACP hydro-lyase | 4-methyl-3-hydroxy-hexanoyl-ACP → H2O + 4-methyl-trans-hex-2-enoyl-ACP | cytosol | 4.2.1.0 | - | -
4-methyl-trans-hex-2-enoyl-ACP:NAD+ oxidoreductase (A-specific) | NADH + H+ + 4-methyl-trans-hex-2-enoyl-ACP → NAD + 4-methyl-hexanoyl-ACP | cytosol | 1.3.1.0 | AS203_RS11310 | -
4-methyl-hexanoyl-ACP:malonyl-[acyl-carrier-protein] C-acyltransferase (decarboxylating) | Malonyl-acyl-carrierprotein- + 4-methyl-hexanoyl-ACP → CO2 + ACP + 6-methyl-3-oxo-octanoyl-ACP | cytosol | 2.3.1.0 | AS203_RS10260 and AS203_RS11580 and AS203_RS11590 and AS203_RS01760 | -
6-methyl-3-oxo-octanoyl-ACP:NADP+ oxidoreductase | NADPH + H+ + 6-methyl-3-oxo-octanoyl-ACP ⇌ NADP + 6-methyl-3-hydroxy-octanoyl-ACP | cytosol | 1.1.1.0 | AS203_RS09625 and AS203_RS11630 and AS203_RS01560 | -
6-methyl-3-hydroxy-octanoyl-ACP hydro-lyase | 6-methyl-3-hydroxy-octanoyl-ACP → H2O + 6-methyl-trans-oct-2-enoyl-ACP | cytosol | 4.2.1.0 | - | -
6-methyl-trans-oct-2-enoyl-ACP:NAD+ oxidoreductase (A-specific) | NADH + H+ + 6-methyl-trans-oct-2-enoyl-ACP → NAD + 6-methyl-octanoyl-ACP | cytosol | 1.3.1.0 | AS203_RS11310 | -
6-methyl-octanoyl-ACP:malonyl-[acyl-carrier-protein] C-acyltransferase (decarboxylating) | Malonyl-acyl-carrierprotein- + 6-methyl-octanoyl-ACP → CO2 + ACP + 8-methyl-3-oxo-decanoyl-ACP | cytosol | 2.3.1.0 | AS203_RS10260 and AS203_RS01760 and AS203_RS11580 and AS203_RS11590 | -
8-methyl-3-oxo-decanoyl-ACP:NADP+ oxidoreductase | NADPH + H+ + 8-methyl-3-oxo-decanoyl-ACP ⇌ NADP + 8-methyl-3-hydroxy-decanoyl-ACP | cytosol | 1.1.1.0 | AS203_RS09625 and AS203_RS11630 and AS203_RS01560 | -
8-methyl-3-hydroxy-decanoyl-ACP hydro-lyase | 8-methyl-3-hydroxy-decanoyl-ACP → H2O + 8-methyl-trans-dec-2-enoyl-ACP | cytosol | 4.2.1.0 | - | -
8-methyl-trans-dec-2-enoyl-ACP:NAD+ oxidoreductase (A-specific) | NADH + H+ + 8-methyl-trans-dec-2-enoyl-ACP → NAD + 8-methyl-decanoyl-ACP | cytosol | 1.3.1.0 | AS203_RS11310 | -